A KEGG organism pathway
Organism: Mycolicibacterium diernhoferi (Prokaryotes > Bacteria > Actinomycetota > Mycolicibacterium) (part 3 of 3)
The steps and any description are KEGG's general ones. This genome's genes are matched to them by orthology.

[Further reactions]
  sn-Glycerol 3-phosphate <=> 1-Acyl-sn-glycerol 3-phosphate. sn-Glycerol 3-phosphate + Acyl-CoA <=> 1-Acyl-sn-glycerol 3-phosphate + CoA (R00851, EC 2.3.1.15). Catalysed by glycerol-3-phosphate O-acyltransferase: K0O62_19880.
  D-Ribulose 5-phosphate <=> D-Xylulose 5-phosphate (R01529, EC 5.1.3.1). Catalysed by ribulose-phosphate 3-epimerase: rpe (K0O62_13335).
  2-Polyprenyl-6-methoxy-1,4-benzoquinone <=> 2-Polyprenyl-3-methyl-6-methoxy-1,4-benzoquinone. 2-Polyprenyl-6-methoxy-1,4-benzoquinone + S-Adenosyl-L-methionine <=> 2-Polyprenyl-3-methyl-6-methoxy-1,4-benzoquinone + S-Adenosyl-L-homocysteine (R08774). Catalysed by demethylmenaquinone methyltransferase / 2-methoxy-6-polyprenyl-1,4-benzoquinol methylase: K0O62_04805.
  D-Fructose 6-phosphate <=> D-Fructose 1,6-bisphosphate. ATP + D-Fructose 6-phosphate <=> ADP + D-Fructose 1,6-bisphosphate (R00756, EC 2.7.1.11). Catalysed by 6-phosphofructokinase 2: K0O62_06345; ATP-dependent phosphofructokinase / diphosphate-dependent phosphofructokinase: K0O62_10615.
  D-Fructose 1,6-bisphosphate <=> Glycerone phosphate + D-Glyceraldehyde 3-phosphate (R01068, EC 4.1.2.13). Catalysed by fructose-bisphosphate aldolase, class II: fbaA (K0O62_03530).
  D-Glyceraldehyde 3-phosphate <=> Glycerone phosphate (R01015, EC 5.3.1.1). Catalysed by triosephosphate isomerase (TIM): tpiA (K0O62_13505).
  D-Glyceraldehyde 3-phosphate <=> 3-Phospho-D-glyceroyl phosphate. D-Glyceraldehyde 3-phosphate + Orthophosphate + NAD+ <=> 3-Phospho-D-glyceroyl phosphate + NADH + H+ (R01061, EC 1.2.1.12). Catalysed by glyceraldehyde 3-phosphate dehydrogenase (phosphorylating): gap (K0O62_13495).
  D-Glyceraldehyde 3-phosphate + D-Fructose 6-phosphate <=> D-Erythrose 4-phosphate + D-Xylulose 5-phosphate. D-Fructose 6-phosphate + D-Glyceraldehyde 3-phosphate <=> D-Erythrose 4-phosphate + D-Xylulose 5-phosphate (R01067, EC 2.2.1.1). Catalysed by transketolase: tkt (K0O62_13555).
  D-Glyceraldehyde 3-phosphate + Sedoheptulose 7-phosphate <=> D-Xylulose 5-phosphate + D-Ribose 5-phosphate. Sedoheptulose 7-phosphate + D-Glyceraldehyde 3-phosphate <=> D-Ribose 5-phosphate + D-Xylulose 5-phosphate (R01641, EC 2.2.1.1). Catalysed by transketolase: tkt.
  D-Ribose 5-phosphate <=> 5-Phospho-alpha-D-ribose 1-diphosphate. ATP + D-Ribose 5-phosphate <=> AMP + 5-Phospho-alpha-D-ribose 1-diphosphate (R01049, EC 2.7.6.1). Catalysed by ribose-phosphate pyrophosphokinase: K0O62_23275.
  D-Ribose 5-phosphate <=> D-Ribulose 5-phosphate (R01056, EC 5.3.1.6). Catalysed by ribose 5-phosphate isomerase B: K0O62_19775.
  D-Glyceraldehyde 3-phosphate + Sedoheptulose 7-phosphate <=> D-Erythrose 4-phosphate + D-Fructose 6-phosphate. Sedoheptulose 7-phosphate + D-Glyceraldehyde 3-phosphate <=> D-Erythrose 4-phosphate + D-Fructose 6-phosphate (R08575, EC 2.2.1.2). Catalysed by transaldolase: tal (K0O62_13550).
  D-Fructose 6-phosphate <=> D-Fructose 1,6-bisphosphate. D-Fructose 1,6-bisphosphate + H2O <=> D-Fructose 6-phosphate + Orthophosphate (R00762, EC 3.1.3.11). Catalysed by fructose-1,6-bisphosphatase II: glpX (K0O62_22450).
  D-Fructose 6-phosphate <=> D-Fructose 1,6-bisphosphate. Diphosphate + D-Fructose 6-phosphate <=> Orthophosphate + D-Fructose 1,6-bisphosphate (R00764, EC 2.7.1.90). Catalysed by ATP-dependent phosphofructokinase / diphosphate-dependent phosphofructokinase: K0O62_10615.
  2-Oxoadipate <=> Glutaryl-CoA. 2-Oxoadipate + CoA + NAD+ <=> Glutaryl-CoA + CO2 + NADH + H+ (R01933, EC 1.2.1.-). Catalysed by dihydrolipoyl dehydrogenase: lpdA.
  Indole <=> L-Tryptophan. L-Serine + Indole <=> L-Tryptophan + H2O (R00674, EC 4.2.1.20). Catalysed by tryptophan synthase alpha chain: trpA; tryptophan synthase beta chain: trpB; tryptophan synthase beta chain: K0O62_14835.
  Urea <=> Urea-1-carboxylate. ATP + Urea + HCO3- <=> ADP + Orthophosphate + Urea-1-carboxylate (R00774, EC 6.3.4.6). Catalysed by urea/guanidine carboxylase: uca (K0O62_08800).
  Urea-1-carboxylate <=> CO2. Urea-1-carboxylate + H2O <=> 2 CO2 + 2 Ammonia (R00005, EC 3.5.1.54). Catalysed by allophanate hydrolase: atzF (K0O62_08795).
  L-Arginine <=> L-Citrulline. L-Arginine + H2O <=> L-Citrulline + Ammonia (R00552, EC 3.5.3.6). Catalysed by arginine deiminase: K0O62_05915, arcA (K0O62_23380).
  Agmatine <=> N-Carbamoylputrescine. Agmatine + H2O <=> N-Carbamoylputrescine + Ammonia (R01416, EC 3.5.3.12). Catalysed by agmatine deiminase: K0O62_02185.
  Propanoyl-CoA <=> (S)-Methylmalonyl-CoA. ATP + Propanoyl-CoA + HCO3- <=> ADP + Orthophosphate + (S)-Methylmalonyl-CoA (R01859, EC 6.4.1.3). Catalysed by acetyl-CoA/propionyl-CoA/long-chain acyl-CoA carboxylase, biotin carboxylase, biotin carboxyl carrier protein: K0O62_07775; acetyl-CoA/propionyl-CoA carboxylase carboxyl transferase subunit: K0O62_18270; propionyl-CoA/long-chain acyl-CoA carboxylase carboxyl transferase subunit: K0O62_07810; acyl-CoA carboxylase epsilon subunit: K0O62_07805.
  Prephenate <=> 3-(4-Hydroxyphenyl)pyruvate. Prephenate + NAD+ <=> 3-(4-Hydroxyphenyl)pyruvate + CO2 + NADH + H+ (R01728, EC 1.3.1.12). Catalysed by prephenate dehydrogenase: K0O62_27170.
  Isocitrate <=> Oxalosuccinate. Isocitrate + NADP+ <=> Oxalosuccinate + NADPH + H+ (R01899, EC 1.1.1.42). Catalysed by isocitrate dehydrogenase: K0O62_07305.
  Oxalosuccinate <=> 2-Oxoglutarate. Oxalosuccinate <=> 2-Oxoglutarate + CO2 (R00268, EC 1.1.1.42). Catalysed by isocitrate dehydrogenase: K0O62_07305.
  (S)-Malate <=> Oxaloacetate. (S)-Malate + Quinone <=> Oxaloacetate + Hydroquinone (R00361, EC 1.1.5.4). Catalysed by malate dehydrogenase (quinone): mqo (K0O62_11780), mqo (K0O62_17550).
  (S)-Malate <=> Fumarate. (S)-Malate <=> Fumarate + H2O (R01082, EC 4.2.1.2). Catalysed by fumarate hydratase, class II: K0O62_22455.
  D-Glucose 1-phosphate <=> alpha-D-Glucose 6-phosphate (R00959, EC 5.4.2.2). Catalysed by phosphoglucomutase: pgm (K0O62_09600).
  alpha-D-Glucose 6-phosphate <=> beta-D-Glucose 6-phosphate (R02739, EC 5.3.1.9). Catalysed by glucose-6-phosphate isomerase: pgi (K0O62_05600), pgi (K0O62_23715).
  beta-D-Glucose 6-phosphate <=> D-Glucono-1,5-lactone 6-phosphate. beta-D-Glucose 6-phosphate + NADP+ <=> D-Glucono-1,5-lactone 6-phosphate + NADPH + H+ (R02736, EC 1.1.1.363, 1.1.1.49). Catalysed by glucose-6-phosphate 1-dehydrogenase: zwf (K0O62_03115), zwf (K0O62_13545).
  D-Glucono-1,5-lactone 6-phosphate <=> 6-Phospho-D-gluconate. D-Glucono-1,5-lactone 6-phosphate + H2O <=> 6-Phospho-D-gluconate (R02035, EC 3.1.1.31). Catalysed by 6-phosphogluconolactonase: pgl (K0O62_13535).
  6-Phospho-D-gluconate <=> D-Ribulose 5-phosphate. 6-Phospho-D-gluconate + NADP+ <=> D-Ribulose 5-phosphate + CO2 + NADPH + H+ (R01528, EC 1.1.1.44). Catalysed by 6-phosphogluconate dehydrogenase: gnd (K0O62_05595), gndA (K0O62_16170), gnd (K0O62_28575).
  6-Phospho-D-gluconate <=> D-Ribulose 5-phosphate. 6-Phospho-D-gluconate + NAD+ <=> D-Ribulose 5-phosphate + CO2 + NADH + H+ (R10221, EC 1.1.1.343). Catalysed by 6-phosphogluconate dehydrogenase: gnd, gndA.
  beta-D-Glucose 6-phosphate <=> D-Glucono-1,5-lactone 6-phosphate. beta-D-Glucose 6-phosphate + NAD+ <=> D-Glucono-1,5-lactone 6-phosphate + NADH + H+ (R10907, EC 1.1.1.363). Catalysed by glucose-6-phosphate 1-dehydrogenase: zwf.
  alpha-D-Glucose 6-phosphate <=> beta-D-Fructose 6-phosphate (R02740, EC 5.3.1.9). Catalysed by glucose-6-phosphate isomerase: pgi.
  alpha-D-Glucose 6-phosphate <=> D-Fructose 6-phosphate (R13199, EC 5.3.1.9). Catalysed by glucose-6-phosphate isomerase: pgi.
  D-Glucose 1-phosphate <=> D-Glucose 6-phosphate (R08639, EC 5.4.2.2). Catalysed by phosphoglucomutase: pgm.
  D-Glucose 6-phosphate <=> D-Glucose. ATP + D-Glucose <=> ADP + D-Glucose 6-phosphate (R00299, EC 2.7.1.2). Catalysed by glucokinase: K0O62_05515.
  D-Gluconic acid <=> 6-Phospho-D-gluconate. ATP + D-Gluconic acid <=> ADP + 6-Phospho-D-gluconate (R01737, EC 2.7.1.12). Catalysed by gluconokinase: K0O62_17125.
  D-Glucose 6-phosphate <=> D-Fructose 6-phosphate (R00771, EC 5.3.1.9). Catalysed by glucose-6-phosphate isomerase: pgi.
  D-Glucose 6-phosphate <=> 1D-myo-Inositol 3-phosphate (R07324, EC 5.5.1.4). Catalysed by myo-inositol-1-phosphate synthase: K0O62_00185.
  1D-myo-Inositol 3-phosphate <=> myo-Inositol. 1D-myo-Inositol 3-phosphate + H2O <=> myo-Inositol + Orthophosphate (R01187, EC 3.1.3.25). Catalysed by myo-inositol-1(or 4)-monophosphatase: K0O62_12405, K0O62_13625, K0O62_14175.
  myo-Inositol <=> 2,4,6/3,5-Pentahydroxycyclohexanone. myo-Inositol + NAD+ <=> 2,4,6/3,5-Pentahydroxycyclohexanone + NADH + H+ (R01183, EC 1.1.1.18). Catalysed by myo-inositol 2-dehydrogenase / D-chiro-inositol 1-dehydrogenase: K0O62_19555, K0O62_19625.
  Starch <=> D-Glucose 1-phosphate. Starch + Orthophosphate <=> Amylose + D-Glucose 1-phosphate (R02111, EC 2.4.1.1). Catalysed by glycogen phosphorylase: K0O62_12710, glgP (K0O62_21015); 4-alpha-glucanotransferase: malQ (K0O62_16415).
  Starch <=> Maltose + Dextrin. Starch <=> Dextrin + Maltose (R02112, EC 3.2.1.133). Catalysed by cyclomaltodextrinase / maltogenic alpha-amylase / neopullulanase: K0O62_15690.
  Maltodextrin <=> Maltose. Maltodextrin + H2O <=> Maltose (R11262, EC 3.2.1.133). Catalysed by cyclomaltodextrinase / maltogenic alpha-amylase / neopullulanase: K0O62_15690.
  alpha,alpha-Trehalose <=> D-Glucose. alpha,alpha-Trehalose + H2O <=> 2 D-Glucose (R00010, EC 3.2.1.28). Catalysed by alpha,alpha-trehalase: otsB (K0O62_09240); alpha,alpha-trehalase: K0O62_18965.
  L-Homoserine <=> O-Succinyl-L-homoserine. Succinyl-CoA + L-Homoserine <=> CoA + O-Succinyl-L-homoserine (R01777, EC 2.3.1.46). Catalysed by homoserine O-acetyltransferase/O-succinyltransferase: K0O62_07295.
  O-Succinyl-L-homoserine <=> Succinate + L-Cystathionine. O-Succinyl-L-homoserine + L-Cysteine <=> L-Cystathionine + Succinate (R03260, EC 2.5.1.48). Catalysed by cystathionine gamma-synthase: K0O62_22560.
  Succinate <=> Succinyl-CoA. ATP + Succinate + CoA <=> ADP + Orthophosphate + Succinyl-CoA (R00405, EC 6.2.1.5). Catalysed by succinyl-CoA synthetase alpha subunit: sucD (K0O62_23680); succinyl-CoA synthetase beta subunit: sucC (K0O62_23685).
  Succinate <=> Fumarate. Quinone + Succinate <=> Hydroquinone + Fumarate (R02164, EC 1.3.5.1). Catalysed by succinate dehydrogenase flavoprotein subunit: K0O62_02080, sdhA (K0O62_07405), K0O62_21245; succinate dehydrogenase iron-sulfur subunit: K0O62_02075, K0O62_07400, K0O62_21240; succinate dehydrogenase cytochrome b subunit: sdhC (K0O62_07415), K0O62_21250; succinate dehydrogenase membrane anchor subunit: K0O62_07410.
  L-Threonine <=> Glycine. L-Threonine <=> Glycine + Acetaldehyde (R00751, EC 4.1.2.48). Catalysed by threonine aldolase: K0O62_27055.
  L-Threonine <=> 2-Oxobutanoate. L-Threonine <=> 2-Oxobutanoate + Ammonia (R00996, EC 4.3.1.19). Catalysed by threonine dehydratase: ilvA, K0O62_15535.
  gamma-Carotene <=> Chlorobactene. gamma-Carotene + 2 Acceptor <=> Chlorobactene + 2 Reduced acceptor (R07541, EC 1.3.99.39). Catalysed by carotenoid phi-ring synthase / carotenoid chi-ring synthase: K0O62_23840.
  beta-Citronellol <=> (R)-(+)-Citronellal. beta-Citronellol + NAD+ <=> (R)-(+)-Citronellal + NADH + H+ (R10125, EC 1.1.1.-). Catalysed by citronellol/citronellal dehydrogenase: K0O62_08135, K0O62_20850.
  Penicillin <=> Penicilloic acid. Penicillin + H2O <=> Penicilloic acid (R06363, EC 3.5.2.6). Catalysed by beta-lactamase class A: bla (K0O62_11950).
  Fe-coproporphyrin III <=> Coproporphyrin III. Fe-coproporphyrin III + 2 H+ <=> Coproporphyrin III + Fe2+ (R11329, EC 4.99.1.9). Catalysed by protoporphyrin/coproporphyrin ferrochelatase: K0O62_13790.
  Aminofructose 6-phosphate <=> Iminoerythrose 4-phosphate. Aminofructose 6-phosphate + D-Ribose 5-phosphate <=> Iminoerythrose 4-phosphate + Sedoheptulose 7-phosphate (R06590, EC 2.2.1.1). Catalysed by transketolase: tkt.
  Cadaverine <=> 5-Aminopentanal. Cadaverine + H2O + Oxygen <=> 5-Aminopentanal + Ammonia + Hydrogen peroxide (R06740, EC 1.4.3.21). Catalysed by primary-amine oxidase: K0O62_11465, K0O62_14655.
  AMP <=> ADP. ATP + AMP <=> 2 ADP (R00127, EC 2.7.4.3). Catalysed by adenylate kinase: K0O62_06195.
  IMP <=> 1-(5'-Phosphoribosyl)-5-formamido-4-imidazolecarboxamide. IMP + H2O <=> 1-(5'-Phosphoribosyl)-5-formamido-4-imidazolecarboxamide (R01127, EC 3.5.4.10). Catalysed by phosphoribosylaminoimidazolecarboxamide formyltransferase / IMP cyclohydrolase: purH (K0O62_23625).
  IMP <=> Xanthosine 5'-phosphate. IMP + NAD+ + H2O <=> Xanthosine 5'-phosphate + NADH + H+ (R01130, EC 1.1.1.205). Catalysed by IMP dehydrogenase: guaB (K0O62_07075), K0O62_07080.
  Xanthosine 5'-phosphate <=> Xanthine. Xanthosine 5'-phosphate + Diphosphate <=> Xanthine + 5-Phospho-alpha-D-ribose 1-diphosphate (R02142, EC 2.4.2.8). Catalysed by hypoxanthine phosphoribosyltransferase: hpt (K0O62_26325).
  Xanthosine <=> Xanthine. Xanthosine + H2O <=> Xanthine + D-Ribose (R02143, EC 3.2.2.1). Catalysed by purine nucleosidase: K0O62_07150.
  Xanthosine <=> Xanthine. Xanthosine + Orthophosphate <=> Xanthine + alpha-D-Ribose 1-phosphate (R02297, EC 2.4.2.1). Catalysed by purine-nucleoside phosphorylase: K0O62_07485; purine/pyrimidine-nucleoside phosphorylase: K0O62_04815.
  L-Asparagine <=> L-Aspartate. L-Asparagine + H2O <=> L-Aspartate + Ammonia (R00485, EC 3.5.1.1). Catalysed by L-asparaginase: K0O62_13910, K0O62_24740.
  Sulfate <=> Adenylyl sulfate. ATP + Sulfate <=> Diphosphate + Adenylyl sulfate (R00529, EC 2.7.7.4). Catalysed by bifunctional enzyme CysN/CysC: cysN (K0O62_21355); sulfate adenylyltransferase subunit 2: cysD (K0O62_21360).
  L-Asparagine <=> L-Aspartate. ATP + L-Aspartate + L-Glutamine + H2O <=> AMP + Diphosphate + L-Asparagine + L-Glutamate (R00578, EC 6.3.5.4). Catalysed by asparagine synthase (glutamine-hydrolysing): K0O62_11045, asnB (K0O62_17870).
  N-Acetylornithine <=> L-Ornithine. N-Acetylornithine + H2O <=> Acetate + L-Ornithine (R00669, EC 3.5.1.16). Catalysed by acetylornithine deacetylase: K0O62_17155.
  (S)-Lactate <=> Pyruvate. (S)-Lactate + NAD+ <=> Pyruvate + NADH + H+ (R00703, EC 1.1.1.27). Catalysed by L-lactate dehydrogenase: K0O62_01555.
  Ethanol <=> Acetaldehyde. Ethanol + NADP+ <=> Acetaldehyde + NADPH + H+ (R00746, EC 1.1.1.2). Catalysed by alcohol dehydrogenase (NADP+): K0O62_10405.
  Ethanol <=> Acetaldehyde. Ethanol + NAD+ <=> Acetaldehyde + NADH + H+ (R00754, EC 1.1.1.1). Catalysed by S-(hydroxymethyl)glutathione dehydrogenase / alcohol dehydrogenase: K0O62_01560, K0O62_25090; alcohol dehydrogenase, propanol-preferring: K0O62_06470, adhP (K0O62_06655).
  5-Phosphoribosylamine <=> 5-Phospho-alpha-D-ribose 1-diphosphate. 5-Phosphoribosylamine + Diphosphate + L-Glutamate <=> L-Glutamine + 5-Phospho-alpha-D-ribose 1-diphosphate + H2O (R01072, EC 2.4.2.14). Catalysed by amidophosphoribosyltransferase: purF (K0O62_24860).
  L-Leucine <=> 4-Methyl-2-oxopentanoate. L-Leucine + 2-Oxoglutarate <=> 4-Methyl-2-oxopentanoate + L-Glutamate (R01090, EC 2.6.1.42). Catalysed by branched-chain amino acid aminotransferase: K0O62_17920.
  Butanoyl-CoA <=> Crotonoyl-CoA. Butanoyl-CoA + FAD <=> FADH2 + Crotonoyl-CoA (R01175, EC 1.3.3.6, 1.3.8.7). Catalysed by acyl-CoA oxidase: K0O62_18715; acyl-CoA dehydrogenase: K0O62_01260, K0O62_01885, K0O62_05725, K0O62_05760, K0O62_09000, K0O62_09060, K0O62_12830, K0O62_15895, K0O62_19070, K0O62_20585, K0O62_20615, K0O62_20635, K0O62_23545, K0O62_27280.
  alpha-D-Glucose <=> beta-D-Glucose (R01602, EC 5.1.3.3). Catalysed by aldose 1-epimerase: K0O62_03425, K0O62_08425.
  beta-D-Glucose <=> beta-D-Glucose 6-phosphate. ATP + beta-D-Glucose <=> ADP + beta-D-Glucose 6-phosphate (R01600, EC 2.7.1.2). Catalysed by glucokinase: K0O62_05515.
  beta-D-Glucose <=> beta-D-Glucose 6-phosphate. Polyphosphate + beta-D-Glucose <=> Polyphosphate + beta-D-Glucose 6-phosphate (R02187, EC 2.7.1.63). Catalysed by polyphosphate glucokinase: K0O62_12400.
  Apo-[acyl-carrier protein] <=> Acyl-carrier protein. CoA + Apo-[acyl-carrier protein] <=> Adenosine 3',5'-bisphosphate + Acyl-carrier protein (R01625, EC 2.7.8.7). Catalysed by holo-[acyl-carrier protein] synthase: K0O62_20280; enterobactin synthetase component D / holo-[acyl-carrier protein] synthase: K0O62_11900.
  alpha-D-Glucose <=> alpha-D-Glucose 6-phosphate. ATP + alpha-D-Glucose <=> ADP + alpha-D-Glucose 6-phosphate (R01786, EC 2.7.1.2). Catalysed by glucokinase: K0O62_05515.
  (S)-3-Hydroxybutanoyl-CoA <=> Acetoacetyl-CoA. (S)-3-Hydroxybutanoyl-CoA + NAD+ <=> Acetoacetyl-CoA + NADH + H+ (R01975, EC 1.1.1.35). Catalysed by 3-hydroxyacyl-CoA dehydrogenase / enoyl-CoA hydratase / 3-hydroxybutyryl-CoA epimerase: K0O62_05025, K0O62_24485.
  alpha-D-Glucose <=> alpha-D-Glucose 6-phosphate. Polyphosphate + alpha-D-Glucose <=> Polyphosphate + alpha-D-Glucose 6-phosphate (R02189, EC 2.7.1.63). Catalysed by polyphosphate glucokinase: K0O62_12400.
  N-Acetylornithine <=> N-Acetyl-L-glutamate 5-semialdehyde. N-Acetylornithine + 2-Oxoglutarate <=> N-Acetyl-L-glutamate 5-semialdehyde + L-Glutamate (R02283, EC 2.6.1.11). Catalysed by acetylornithine/N-succinyldiaminopimelate aminotransferase: K0O62_17085.
  Prunasin <=> Mandelonitrile. Prunasin + H2O <=> Mandelonitrile + D-Glucose (R02558, EC 3.2.1.21). Catalysed by beta-glucosidase: K0O62_11550.
  Long-chain alcohol <=> Wax ester. Long-chain acyl-CoA + Long-chain alcohol <=> CoA + Wax ester (R13459, EC 2.3.1.75). Catalysed by wax synthase / diacylglycerol O-acyltransferase: K0O62_01855, K0O62_06480, K0O62_08080, K0O62_09235, K0O62_15330, K0O62_18055, K0O62_19890.
  (R,R)-Butane-2,3-diol <=> (R)-Acetoin. (R,R)-Butane-2,3-diol + NAD+ <=> (R)-Acetoin + NADH + H+ (R02946, EC 1.1.1.4). Catalysed by meso-butanediol dehydrogenase / (S,S)-butanediol dehydrogenase / diacetyl reductase: K0O62_13610.
  Prunasin <=> Amygdalin. Prunasin + D-Glucose <=> Amygdalin + H2O (R02985, EC 3.2.1.21). Catalysed by beta-glucosidase: K0O62_11550.
  (S)-3-Hydroxybutanoyl-CoA <=> Crotonoyl-CoA. (S)-3-Hydroxybutanoyl-CoA <=> Crotonoyl-CoA + H2O (R03026, EC 4.2.1.17). Catalysed by enoyl-CoA hydratase: K0O62_05765, K0O62_10455, K0O62_13715, K0O62_19980, K0O62_22810; 3-hydroxyacyl-CoA dehydrogenase / enoyl-CoA hydratase / 3-hydroxybutyryl-CoA epimerase: K0O62_05025, K0O62_24485.
  (S)-2-Methylbutanoyl-CoA <=> 2-Methylbut-2-enoyl-CoA. (S)-2-Methylbutanoyl-CoA + Acceptor <=> 2-Methylbut-2-enoyl-CoA + Reduced acceptor (R03172, EC 1.3.8.5, 1.3.8.7). Catalysed by acyl-CoA dehydrogenase: K0O62_01260, K0O62_01885, K0O62_05725, K0O62_05760, K0O62_09000, K0O62_09060, K0O62_12830, K0O62_15895, K0O62_19070, K0O62_20585, K0O62_20615, K0O62_20635, K0O62_23545, K0O62_27280; short-chain 2-methylacyl-CoA dehydrogenase: K0O62_20010.
  Links (S)-2-Methylbutanoyl-CoA and CoA. (S)-2-Methylbutanoyl-CoA + Enzyme N6-(dihydrolipoyl)lysine <=> CoA + [Dihydrolipoyllysine-residue (2-methylpropanoyl)transferase] S-(2-methylbutanoyl)dihydrolipoyllysine (R03174, EC 2.3.1.168). Catalysed by 2-oxoisovalerate dehydrogenase E2 component (dihydrolipoyl transacylase): K0O62_03330, K0O62_19985.
  (S,S)-Butane-2,3-diol <=> (S)-Acetoin. (S,S)-Butane-2,3-diol + NAD+ <=> (S)-Acetoin + NADH + H+ (R03707, EC 1.1.1.76). Catalysed by meso-butanediol dehydrogenase / (S,S)-butanediol dehydrogenase / diacetyl reductase: K0O62_13610; meso-butanediol dehydrogenase / (S,S)-butanediol dehydrogenase / diacetyl reductase: K0O62_18400.
  5-Phosphoribosylamine <=> 5'-Phosphoribosylglycinamide. ATP + 5-Phosphoribosylamine + Glycine <=> ADP + Orthophosphate + 5'-Phosphoribosylglycinamide (R04144, EC 6.3.4.13). Catalysed by phosphoribosylamine---glycine ligase: purD (K0O62_25020).
  5'-Phosphoribosylglycinamide <=> 5'-Phosphoribosyl-N-formylglycinamide. 10-Formyltetrahydrofolate + 5'-Phosphoribosylglycinamide <=> Tetrahydrofolate + 5'-Phosphoribosyl-N-formylglycinamide (R04325, EC 2.1.2.2). Catalysed by phosphoribosylglycinamide formyltransferase 1: purN (K0O62_23630).
  5'-Phosphoribosyl-N-formylglycinamide <=> 2-(Formamido)-N1-(5'-phosphoribosyl)acetamidine. ATP + 5'-Phosphoribosyl-N-formylglycinamide + L-Glutamine + H2O <=> ADP + Orthophosphate + 2-(Formamido)-N1-(5'-phosphoribosyl)acetamidine + L-Glutamate (R04463, EC 6.3.5.3). Catalysed by phosphoribosylformylglycinamidine synthase subunit PurS: purS (K0O62_24920); phosphoribosylformylglycinamidine synthase subunit PurQ / glutaminase: purQ; phosphoribosylformylglycinamidine synthase subunit PurL: purL (K0O62_24880).
  2-(Formamido)-N1-(5'-phosphoribosyl)acetamidine <=> Aminoimidazole ribotide. ATP + 2-(Formamido)-N1-(5'-phosphoribosyl)acetamidine <=> ADP + Orthophosphate + Aminoimidazole ribotide (R04208, EC 6.3.3.1). Catalysed by phosphoribosylformylglycinamidine cyclo-ligase: purM (K0O62_24850).
  Aminoimidazole ribotide <=> 5-Carboxyamino-1-(5-phospho-D-ribosyl)imidazole. ATP + Aminoimidazole ribotide + HCO3- <=> ADP + Orthophosphate + 5-Carboxyamino-1-(5-phospho-D-ribosyl)imidazole (R07404, EC 6.3.4.18). Catalysed by 5-(carboxyamino)imidazole ribonucleotide synthase: K0O62_07900.
  5-Carboxyamino-1-(5-phospho-D-ribosyl)imidazole <=> 1-(5-Phospho-D-ribosyl)-5-amino-4-imidazolecarboxylate (R07405, EC 5.4.99.18). Catalysed by 5-(carboxyamino)imidazole ribonucleotide mutase: purE (K0O62_07905).
  1-(5-Phospho-D-ribosyl)-5-amino-4-imidazolecarboxylate <=> 1-(5'-Phosphoribosyl)-5-amino-4-(N-succinocarboxamide)-imidazole. ATP + 1-(5-Phospho-D-ribosyl)-5-amino-4-imidazolecarboxylate + L-Aspartate <=> ADP + Orthophosphate + 1-(5'-Phosphoribosyl)-5-amino-4-(N-succinocarboxamide)-imidazole (R04591, EC 6.3.2.6). Catalysed by phosphoribosylaminoimidazole-succinocarboxamide synthase: K0O62_24975.
  1-(5'-Phosphoribosyl)-5-amino-4-(N-succinocarboxamide)-imidazole <=> 1-(5'-Phosphoribosyl)-5-amino-4-imidazolecarboxamide. 1-(5'-Phosphoribosyl)-5-amino-4-(N-succinocarboxamide)-imidazole <=> Fumarate + 1-(5'-Phosphoribosyl)-5-amino-4-imidazolecarboxamide (R04559, EC 4.3.2.2). Catalysed by adenylosuccinate lyase: purB (K0O62_25000).
  1-(5'-Phosphoribosyl)-5-amino-4-imidazolecarboxamide <=> 1-(5'-Phosphoribosyl)-5-formamido-4-imidazolecarboxamide. 10-Formyltetrahydrofolate + 1-(5'-Phosphoribosyl)-5-amino-4-imidazolecarboxamide <=> Tetrahydrofolate + 1-(5'-Phosphoribosyl)-5-formamido-4-imidazolecarboxamide (R04560, EC 2.1.2.3). Catalysed by phosphoribosylaminoimidazolecarboxamide formyltransferase / IMP cyclohydrolase: purH.
  5'-Phosphoribosylglycinamide <=> 5'-Phosphoribosyl-N-formylglycinamide. Formate + ATP + 5'-Phosphoribosylglycinamide <=> ADP + Orthophosphate + 5'-Phosphoribosyl-N-formylglycinamide (R06974, EC 6.3.1.21). Catalysed by phosphoribosylglycinamide formyltransferase 2: purT (K0O62_03605), purT (K0O62_22790).
  (2S,3S)-3-Hydroxy-2-methylbutanoyl-CoA <=> 2-Methylacetoacetyl-CoA. (2S,3S)-3-Hydroxy-2-methylbutanoyl-CoA + NAD+ <=> 2-Methylacetoacetyl-CoA + NADH + H+ (R04203, EC 1.1.1.35). Catalysed by 3-hydroxyacyl-CoA dehydrogenase / enoyl-CoA hydratase / 3-hydroxybutyryl-CoA epimerase: K0O62_05025, K0O62_24485.
  (2S,3S)-3-Hydroxy-2-methylbutanoyl-CoA <=> 2-Methylbut-2-enoyl-CoA. (2S,3S)-3-Hydroxy-2-methylbutanoyl-CoA <=> 2-Methylbut-2-enoyl-CoA + H2O (R04204, EC 4.2.1.17). Catalysed by enoyl-CoA hydratase: K0O62_05765, K0O62_10455, K0O62_13715, K0O62_19980, K0O62_22810; 3-hydroxyacyl-CoA dehydrogenase / enoyl-CoA hydratase / 3-hydroxybutyryl-CoA epimerase: K0O62_05025, K0O62_24485.
  2-Octaprenyl-6-methoxy-1,4-benzoquinone <=> 2-Octaprenyl-3-methyl-6-methoxy-1,4-benzoquinone. 2-Octaprenyl-6-methoxy-1,4-benzoquinone + S-Adenosyl-L-methionine <=> 2-Octaprenyl-3-methyl-6-methoxy-1,4-benzoquinone + S-Adenosyl-L-homocysteine (R04990). Catalysed by demethylmenaquinone methyltransferase / 2-methoxy-6-polyprenyl-1,4-benzoquinol methylase: K0O62_04805.
  1,7-Dimethylxanthine <=> 5-Acetylamino-6-formylamino-3-methyluracil (R07940, EC 2.3.1.5). Catalysed by arylamine N-acetyltransferase: K0O62_01880.
  meso-2,3-Butanediol <=> (R)-Acetoin. meso-2,3-Butanediol + NAD+ <=> (R)-Acetoin + NADH + H+ (R10505, EC 1.1.1.-). Catalysed by meso-butanediol dehydrogenase / (S,S)-butanediol dehydrogenase / diacetyl reductase: K0O62_13610; meso-butanediol dehydrogenase / (S,S)-butanediol dehydrogenase / diacetyl reductase: K0O62_18400.
  Very-long-chain acyl-CoA <=> Very-long-chain alpha-carboxyacyl-CoA. ATP + Very-long-chain acyl-CoA + HCO3- <=> ADP + Orthophosphate + Very-long-chain alpha-carboxyacyl-CoA (R13256, EC 6.4.1.-). Catalysed by acetyl-CoA/propionyl-CoA/long-chain acyl-CoA carboxylase, biotin carboxylase, biotin carboxyl carrier protein: K0O62_07775; long-chain acyl-CoA carboxylase carboxyl transferase subunit: K0O62_27615; propionyl-CoA/long-chain acyl-CoA carboxylase carboxyl transferase subunit: K0O62_07810; acyl-CoA carboxylase epsilon subunit: K0O62_07805.
  Bilirubin <=> Biliverdin. Bilirubin + Oxidised coenzyme F420-(gamma-Glu)n <=> Biliverdin + Reduced coenzyme F420-(gamma-Glu)n (R12481, EC 1.3.98.-). Catalysed by F420H(2)-dependent biliverdin reductase: K0O62_14545.
  Links Long-chain (3R)-3-hydroxyacyl-[acyl-carrier protein] and Long-chain trans-2-enoyl-[acyl-carrier protein]. Long-chain (3R)-3-hydroxyacyl-[acyl-carrier protein] <=> Long-chain trans-2-enoyl-[acyl-carrier protein] + H2O (R13260, EC 4.2.1.-). Catalysed by meromycolic acid (3R)-3-hydroxyacyl-[acyl-carrier protein] dehydratase HadA: hadA; meromycolic acid (3R)-3-hydroxyacyl-[acyl-carrier protein] dehydratase HadB: hadB; meromycolic acid (3R)-3-hydroxyacyl-[acyl-carrier protein] dehydratase HadAB: K0O62_00760.
  Links Very-long-chain (3R)-3-hydroxyacyl-[acyl-carrier protein] and Very-long-chain 3-oxoacyl-[acyl-carrier protein]. Very-long-chain (3R)-3-hydroxyacyl-[acyl-carrier protein] + NADP+ <=> Very-long-chain 3-oxoacyl-[acyl-carrier protein] + NADPH + H+ (R13263, EC 1.1.1.-). Catalysed by meromycolic acid 3-oxoacyl-[acyl-carrier protein] reductase: K0O62_13780.
  Links Very-long-chain (3R)-3-hydroxyacyl-[acyl-carrier protein] and Very-long-chain trans-2-enoyl-[acyl-carrier protein]. Very-long-chain (3R)-3-hydroxyacyl-[acyl-carrier protein] <=> Very-long-chain trans-2-enoyl-[acyl-carrier protein] + H2O (R13264, EC 4.2.1.-). Catalysed by meromycolic acid (3R)-3-hydroxyacyl-[acyl-carrier protein] dehydratase HadA: hadA; meromycolic acid (3R)-3-hydroxyacyl-[acyl-carrier protein] dehydratase HadB: hadB; meromycolic acid (3R)-3-hydroxyacyl-[acyl-carrier protein] dehydratase HadAB: K0O62_00760.
  Links Very-long-chain acyl-[acyl-carrier protein] and Very-long-chain trans-2-enoyl-[acyl-carrier protein]. Very-long-chain acyl-[acyl-carrier protein] + NAD+ <=> Very-long-chain trans-2-enoyl-[acyl-carrier protein] + NADH + H+ (R13265, EC 1.3.1.118). Catalysed by meromycolic acid enoyl-[acyl-carrier protein] reductase: fabI.
  Meromycolic acid <=> Meromycoloyl-[acp Pks13]. ATP + Meromycolic acid + Acyl-carrier protein <=> AMP + Diphosphate + Meromycoloyl-[acp Pks13] (R13274, EC 6.2.1.-). Catalysed by fatty acyl-AMP ligase FadD32: fadD32 (K0O62_27625).
  Trehalose mycolic-beta-ketoester <=> Trehalose monomycolate. Trehalose monomycolate + NADP+ <=> Trehalose mycolic-beta-ketoester + NADPH + H+ (R13276). Catalysed by mycolic acid reductase: K0O62_20040.
  Trehalose monomycolate <=> Trehalose dimycolate + alpha,alpha-Trehalose. 2 Trehalose monomycolate <=> alpha,alpha-Trehalose + Trehalose dimycolate (R13277, EC 2.3.1.122). Catalysed by diacylglycerol O-acyltransferase / trehalose O-mycolyltransferase / mycolyltransferase Ag85: K0O62_04740, K0O62_09050, K0O62_11865, K0O62_15325, K0O62_15710, K0O62_27645, K0O62_27650.
  Trehalose dimycolate <=> Mycolic acid. Trehalose dimycolate + H2O <=> Mycolic acid + Trehalose monomycolate (R13279). Catalysed by trehalose dimycolate hydrolase: K0O62_06545.
  UDP-glucose <=> D-Glucose 1-phosphate. UTP + D-Glucose 1-phosphate <=> Diphosphate + UDP-glucose (R00289, EC 2.7.7.9). Catalysed by UTP--glucose-1-phosphate uridylyltransferase: K0O62_23475.
  UDP-glucose <=> Amylose. UDP-glucose + Amylose <=> UDP + Amylose (R00292, EC 2.4.1.11). Catalysed by glycogen synthase: K0O62_10485.
  Sucrose <=> D-Fructose. Sucrose + H2O <=> D-Fructose + D-Glucose (R00801, EC 3.2.1.20). Catalysed by alpha-glucosidase: K0O62_19840.
  UDP-glucose <=> alpha,alpha'-Trehalose 6-phosphate. UDP-glucose + alpha-D-Glucose 6-phosphate <=> UDP + alpha,alpha'-Trehalose 6-phosphate (R02737, EC 2.4.1.15). Catalysed by trehalose 6-phosphate synthase: K0O62_25200.
  alpha,alpha'-Trehalose 6-phosphate <=> alpha,alpha-Trehalose. alpha,alpha'-Trehalose 6-phosphate + H2O <=> alpha,alpha-Trehalose + Orthophosphate (R02778, EC 3.1.3.12). Catalysed by trehalose 6-phosphate phosphatase: otsB (K0O62_26005).
  (S)-3-Methyl-2-oxopentanoic acid + Enzyme N6-(lipoyl)lysine <=> [Dihydrolipoyllysine-residue (2-methylpropanoyl)transferase] S-(2-methylbutanoyl)dihydrolipoyllysine + CO2 (R04225, EC 1.2.4.4). Catalysed by 2-oxoisovalerate dehydrogenase E1 component subunit alpha: pdhA (K0O62_03340), pdhA (K0O62_19995); 2-oxoisovalerate dehydrogenase E1 component subunit beta: K0O62_03335, K0O62_19990.
  Prephytoene diphosphate <=> all-trans-Phytoene + Diphosphate (R07270, EC 2.5.1.32). Catalysed by 15-cis-phytoene synthase: K0O62_23820.
  Enzyme N6-(dihydrolipoyl)lysine + NAD+ <=> Enzyme N6-(lipoyl)lysine + NADH + H+ (R07618, EC 1.8.1.4). Catalysed by dihydrolipoyl dehydrogenase: lpdA.
  Long-chain acyl-[acyl-carrier protein] + NAD+ <=> Long-chain trans-2-enoyl-[acyl-carrier protein] + NADH + H+ (R13261, EC 1.3.1.118). Catalysed by meromycolic acid enoyl-[acyl-carrier protein] reductase: fabI.

[Other genes on the map]
  K0O62_02180: hydrolase [K12251; EC 3.5.1.53]
  K0O62_27620: type I polyketide synthase [K12437]

Name of this pathway: Biosynthesis of secondary metabolites - Mycolicibacterium diernhoferi
KEGG pathway mdf01110

[Modules complete in this genome]
  Valine/isoleucine biosynthesis, pyruvate => valine / 2-oxobutanoate => isoleucine (M00019)
  Cysteine biosynthesis, serine => cysteine (M00021)
  Shikimate pathway, phosphoenolpyruvate + erythrose-4P => chorismate (M00022)
  C10-C20 isoprenoid biosynthesis, bacteria (M00364)
  C10-C20 isoprenoid biosynthesis, archaea (M00365)
  Histidine biosynthesis, PRPP => histidine (M00026)
  Threonine biosynthesis, aspartate => homoserine => threonine (M00018)
  C5 isoprenoid biosynthesis, non-mevalonate pathway (M00096)
  Lycopene biosynthesis, geranylgeranyl-PP => lycopene (M00097)
  Leucine biosynthesis, 2-oxoisovalerate => 2-oxoisocaproate (M00432)
  Siroheme biosynthesis, glutamyl-tRNA => siroheme (M00846)
  dTDP-L-Rha biosynthesis, Glc-1P => dTDP-L-Rha (M00793)
  Ergothioneine biosynthesis, bacteria, histidine => ergothioneine (M01062)
  Ornithine-ammonia cycle (M00978)

[Related pathways]
  Glycolysis / Gluconeogenesis; Citrate cycle (TCA cycle); Pentose phosphate pathway; Ascorbate and aldarate metabolism; Steroid biosynthesis; Ubiquinone and other terpenoid-quinone biosynthesis; Arginine biosynthesis; Purine metabolism; Alanine, aspartate and glutamate metabolism; Glycine, serine and threonine metabolism; Monobactam biosynthesis; Cysteine and methionine metabolism; Valine, leucine and isoleucine degradation; Valine, leucine and isoleucine biosynthesis; Lysine biosynthesis; Carbapenem biosynthesis; Histidine metabolism; Tryptophan metabolism; Phenylalanine, tyrosine and tryptophan biosynthesis; Novobiocin biosynthesis; Cyanoamino acid metabolism; Starch and sucrose metabolism; Streptomycin biosynthesis; Polyketide sugar unit biosynthesis; Acarbose and validamycin biosynthesis; Glycerophospholipid metabolism; alpha-Linolenic acid metabolism; Glyoxylate and dicarboxylate metabolism; Butanoate metabolism; Riboflavin metabolism; Pantothenate and CoA biosynthesis; Porphyrin metabolism; Terpenoid backbone biosynthesis; Carotenoid biosynthesis; Biosynthesis of various plant secondary metabolites; Biosynthesis of siderophore group nonribosomal peptides; Biosynthesis of enediyne antibiotics
